fatty acid beta-oxidation II (peroxisome) in Actinomyces israelii
Subsystem of 1659.4 (emmamglass/Bacterial_Pathogens_GENRE_Database), a genome-scale metabolic model of Actinomyces israelii. It holds 3 reactions and 2 genes.
The model file names no subsystems; reactions are grouped by the subsystem or pathway that their identifiers have in BiGG, VMH, KEGG or MetaCyc, so a group may be only a fragment of its pathway.
The model names genes by KEGG entries, such as boz:DBV39_08730. These are probably homologs, not this organism's own genes.

- O2 + Myristoyl-CoA => H2O2 + (2E)-Tetradecenoyl-CoA in the cytosol. Acyl-Coa Oxidase (EC 1.3.3.6), encoded by boz:DBV39_08730.
- O2 + Palmitoyl-CoA => H2O2 + (2E)-Hexadecenoyl-CoA in the cytosol. Acyl-Coa Oxidase (EC 1.3.3.6), encoded by boz:DBV39_08730.
- Hexanoyl-CoA + O2 => H2O2 + (2E)-Hexenoyl-CoA in the cytosol. Acyl-Coa Oxidase (EC 1.3.3.6), encoded by boz:DBV39_08730 or fnu:FN1424.

Genes: boz:DBV39_08730, fnu:FN1424